One subsystem of AGORA2 Escherichia coli 88 0221, a genome-scale metabolic model of Escherichia coli 88 0221, version 2.01: 16 reactions and 18 genes.

reaction | equation | compartment | EC | gene rule | PMID
ATP:2-deoxy-5-hydroxymethylcytidine-5-diphosphate phosphotransferase | 2-Deoxy-5-hydroxymethylcytidine-5-diphosphate + ATP <-> 2-Deoxy-5-hydroxymethylcytidine-5-triphosphate + ADP | cytosol | - | WP_000963837.1 | -
Cytosine Deaminase | cytosine + H2O + H+ -> Ammonium + uracil | cytosol | 3.5.4.1 | WP_001301830.1 or BD07_RS20755 | -
Pyrimidine-Nucleoside Phosphorylase (Uracil) | phosphate + Uridine <-> alpha-D-Ribose 1-phosphate + uracil | cytosol | 2.4.2.2, 2.4.2.3 | WP_000045180.1 or BD07_RS01930 | -
dCTP aminohydrolase (dUMP-forming) | dCTP + 2 H2O -> dUMP + Ammonium + Diphosphate | cytosol | - | BD07_RS10355 or WP_000553550.1 | -
5-Nucleotidase (dUMP) | dUMP + H2O -> Deoxyuridine + phosphate | cytosol | 3.1.3.5, 3.1.3.89 | BD07_RS20060 or BD07_RS07420 | -
Dihydropyrimidinase (5, 6-Dihydrouracil) | 5,6-dihydrouracil + H2O -> N-carbamoyl-beta-alaninate + H+ | cytosol | 3.5.2.2 | BD07_RS00245 | -
Dihydropyrimidinase (Dihydrothymine) | 5,6-dihydrothymine + H2O -> 3-Ureidoisobutyrate + H+ | cytosol | 3.5.2.2 | BD07_RS00245 | -
DUTP Diphosphatase | dUTP + H2O -> dUMP + H+ + Diphosphate | cytosol | 3.6.1.-, 3.6.1.23, 3.6.1.9 | (WP_000976070.1 or BD07_RS03015) or (WP_001281927.1 or BD07_RS05855 or WP_001301859.1) | -
5-Methylcytosine aminohydrolase | 5-Methylcytosine + H2O + H+ -> Ammonium + Thymine | cytosol | 3.5.4.1 | BD07_RS20755 or WP_001301830.1 | -
Thymidine Phosphorylase | phosphate + Thymidine <-> 2-Deoxy-D-ribose 1-phosphate + Thymine | cytosol | 2.4.2.2, 2.4.2.4 | WP_000477811.1 or BD07_RS22675 | -
5-Nucleotidase (UMP) | H2O + UMP -> phosphate + Uridine | cytosol | 3.1.3.5 | BD07_RS20060 | -
5-Nucleotidase (dCMP) | dCMP + H2O -> Deoxycytidine + phosphate | cytosol | 3.1.3.5, 3.1.3.89 | BD07_RS20060 | -
Deoxycytidine Deaminase | Deoxycytidine + H2O + H+ -> Deoxyuridine + Ammonium | cytosol | 3.5.4.5 | (WP_000553550.1 or BD07_RS10355) or BD07_RS19800 | -
5-Nucleotidase (CMP) | CMP + H2O -> Cytidine + phosphate | cytosol | 3.1.3.5, 3.1.3.91 | BD07_RS20060 | -
Cytidine Deaminase | Cytidine + H2O + H+ -> Ammonium + Uridine | cytosol | 3.5.4.5 | (WP_000553550.1 or BD07_RS10355) or BD07_RS19800 | -
5-Nucleotidase (dTMP) | dTMP + H2O -> phosphate + Thymidine | cytosol | 3.1.3.35, 3.1.3.5, 3.1.3.89 | BD07_RS20060 | -

Genes: WP_000963837.1, WP_001301830.1, BD07_RS20755, WP_000553550.1, BD07_RS10355, BD07_RS19800, BD07_RS00245, WP_000976070.1, BD07_RS03015, WP_001281927.1, BD07_RS05855, WP_001301859.1, BD07_RS20060, BD07_RS07420, WP_000045180.1, BD07_RS01930, WP_000477811.1, BD07_RS22675

Subsystem: Pyrimidine catabolism